Synthesis and degradation of ketone bodies in Salmonella agona (strain SL483)
Subsystem of Path2Models BMID000000140452, a genome-scale metabolic model of Salmonella agona (strain SL483). It holds 1 reaction and 1 gene.
The model assigns no subsystems; reactions are grouped by the KEGG pathway of their KEGG reaction, so a group may be only a fragment of its pathway. Arrows are two-way because the pipeline did not curate directions.

1. Acetyl-CoA:acetyl-CoA C-acetyltransferase, EC 2.3.1.16, 2.3.1.9
   CoA + acetoacetyl-CoA(4-) <-> 2 acetyl-CoA(4-)  (intracellular)
   Genes: SeAg_B3171